ecModel (SysBioChalmers/EnzymeConstrained_humanModels): Cholesterol biosynthesis 3 (Kandustch-Russell pathway)
Organism: Homo sapiens
30 reactions and 9 genes.

- H+ [cytosol] + lanosterol [cytosol] + NADPH [cytosol] + 0.0016244 prot_Q15392 [extracellular] -> 24,25-dihydrolanosterol [cytosol] + NADP+ [cytosol]. (No1), encoded by DHCR24.
- 24,25-dihydrolanosterol [cytosol] + H+ [cytosol] + NADPH [cytosol] + O2 [cytosol] + 0.044092 prot_Q16850 [extracellular] -> 4,4-dimethyl-14alpha-hydroxymethyl-5alpha-cholesta-8-en-3beta-ol [cytosol] + H2O [cytosol] + NADP+ [cytosol]. (No1), encoded by CYP51A1.
- 4,4-dimethyl-14alpha-hydroxymethyl-5alpha-cholesta-8-en-3beta-ol [cytosol] + H+ [cytosol] + NADPH [cytosol] + O2 [cytosol] + 0.044092 prot_Q16850 [extracellular] -> 4,4-dimethyl-14alpha-formyl-5alpha-cholesta-8-en-3beta-ol [cytosol] + 2 H2O [cytosol] + NADP+ [cytosol]. (No1), encoded by CYP51A1.
- 4,4-dimethyl-14alpha-formyl-5alpha-cholesta-8-en-3beta-ol [cytosol] + NADPH [cytosol] + O2 [cytosol] + 0.044092 prot_Q16850 [extracellular] -> 4,4-dimethyl-5alpha-cholesta-8,14-dien-3-beta-ol [cytosol] + formate [cytosol] + H2O [cytosol] + NADP+ [cytosol]. (No1), encoded by CYP51A1.
- 4,4-dimethyl-5alpha-cholesta-8,14-dien-3-beta-ol + H+ + NADPH -> pmet_HMR_1540 in the cytosol. (arm), encoded by LBR or TM7SF2.
- 0.00429 prot_Q14739 [extracellular] + pmet_HMR_1540 [cytosol] -> 4,4-dimethyl-5alpha-cholesta-8-en-3-beta-ol [cytosol] + NADP+ [cytosol]. (No1), encoded by LBR.
- 4,4-dimethyl-5alpha-cholesta-8-en-3-beta-ol + H+ + NADPH + O2 -> pmet_HMR_1543 in the cytosol. (arm), encoded by MSMO1 or FAXDC2.
- 1.177e-05 prot_Q15800 [extracellular] + pmet_HMR_1543 [cytosol] -> 4alpha-hydroxymethyl-4beta-methyl-5alpha-cholesta-8-en-3beta-ol [cytosol] + H2O [cytosol] + NADP+ [cytosol]. (No1), encoded by MSMO1.
- 4alpha-hydroxymethyl-4beta-methyl-5alpha-cholesta-8-en-3beta-ol + H+ + NADPH + O2 -> pmet_HMR_1544 in the cytosol. (arm), encoded by MSMO1 or FAXDC2.
- 1.177e-05 prot_Q15800 [extracellular] + pmet_HMR_1544 [cytosol] -> 4alpha-formyl-4beta-methyl-5alpha-cholesta-8-en-3beta-ol [cytosol] + 2 H2O [cytosol] + NADP+ [cytosol]. (No1), encoded by MSMO1.
- 4alpha-formyl-4beta-methyl-5alpha-cholesta-8-en-3beta-ol + H+ + NADPH + O2 -> pmet_HMR_1545 in the cytosol. (arm), encoded by MSMO1 or FAXDC2.
- 1.177e-05 prot_Q15800 [extracellular] + pmet_HMR_1545 [cytosol] -> 4alpha-carboxy-4beta-methyl-5alpha-cholesta-8-en-3beta-ol [cytosol] + H2O [cytosol] + NADP+ [cytosol]. (No1), encoded by MSMO1.
- 4alpha-carboxy-4beta-methyl-5alpha-cholesta-8-en-3beta-ol [cytosol] + NADP+ [cytosol] + 1.1067e-06 prot_Q15738 [extracellular] -> 4alpha-methyl-5alpha-cholesta-8-en-3-one [cytosol] + CO2 [cytosol] + H+ [cytosol] + NADPH [cytosol]. (No1), encoded by NSDHL.
- 4alpha-methyl-5alpha-cholesta-8-en-3-one [cytosol] + H+ [cytosol] + NADPH [cytosol] + 0.00038052 prot_P56937 [extracellular] -> 4alpha-methyl-cholesta-8-enol [cytosol] + NADP+ [cytosol]. (No1), encoded by HSD17B7.
- 4alpha-methyl-cholesta-8-enol + H+ + NADPH + O2 -> pmet_HMR_1548 in the cytosol. (arm), encoded by MSMO1 or FAXDC2.
- 1.177e-05 prot_Q15800 [extracellular] + pmet_HMR_1548 [cytosol] -> 4alpha-hydroxymethyl-5alpha-cholesta-8-en-3beta-ol [cytosol] + H2O [cytosol] + NADP+ [cytosol]. (No1), encoded by MSMO1.
- 4alpha-hydroxymethyl-5alpha-cholesta-8-en-3beta-ol + H+ + NADPH + O2 -> pmet_HMR_1549 in the cytosol. (arm), encoded by MSMO1 or FAXDC2.
- 1.177e-05 prot_Q15800 [extracellular] + pmet_HMR_1549 [cytosol] -> 4alpha-formyl-5alpha-cholesta-8-en-3beta-ol [cytosol] + 2 H2O [cytosol] + NADP+ [cytosol]. (No1), encoded by MSMO1.
- 4alpha-formyl-5alpha-cholesta-8-en-3beta-ol + H+ + NADPH + O2 -> pmet_HMR_1550 in the cytosol. (arm), encoded by MSMO1 or FAXDC2.
- 1.177e-05 prot_Q15800 [extracellular] + pmet_HMR_1550 [cytosol] -> 4alpha-carboxy-5alpha-cholesta-8-en-3beta-ol [cytosol] + H2O [cytosol] + NADP+ [cytosol]. (No1), encoded by MSMO1.
- 4alpha-carboxy-5alpha-cholesta-8-en-3beta-ol [cytosol] + NADP+ [cytosol] + 1.1067e-06 prot_Q15738 [extracellular] -> 5alpha-cholesta-8-en-3-one [cytosol] + CO2 [cytosol] + H+ [cytosol] + NADPH [cytosol]. (No1), encoded by NSDHL.
- 5alpha-cholesta-8-en-3-one [cytosol] + H+ [cytosol] + NADPH [cytosol] + 0.00038052 prot_P56937 [extracellular] -> cholestenol [cytosol] + NADP+ [cytosol]. (No1), encoded by HSD17B7.
- cholestenol [cytosol] + 0.00065669 prot_Q15125 [extracellular] -> lathosterol [cytosol]. (No1), encoded by EBP.
- 1.177e-05 prot_Q96IV6 [extracellular] + pmet_HMR_1550 [cytosol] -> 4alpha-carboxy-5alpha-cholesta-8-en-3beta-ol [cytosol] + H2O [cytosol] + NADP+ [cytosol]. (No2), encoded by FAXDC2.
- 1.177e-05 prot_Q96IV6 [extracellular] + pmet_HMR_1549 [cytosol] -> 4alpha-formyl-5alpha-cholesta-8-en-3beta-ol [cytosol] + 2 H2O [cytosol] + NADP+ [cytosol]. (No2), encoded by FAXDC2.
- 1.177e-05 prot_Q96IV6 [extracellular] + pmet_HMR_1548 [cytosol] -> 4alpha-hydroxymethyl-5alpha-cholesta-8-en-3beta-ol [cytosol] + H2O [cytosol] + NADP+ [cytosol]. (No2), encoded by FAXDC2.
- 1.177e-05 prot_Q96IV6 [extracellular] + pmet_HMR_1545 [cytosol] -> 4alpha-carboxy-4beta-methyl-5alpha-cholesta-8-en-3beta-ol [cytosol] + H2O [cytosol] + NADP+ [cytosol]. (No2), encoded by FAXDC2.
- 1.177e-05 prot_Q96IV6 [extracellular] + pmet_HMR_1544 [cytosol] -> 4alpha-formyl-4beta-methyl-5alpha-cholesta-8-en-3beta-ol [cytosol] + 2 H2O [cytosol] + NADP+ [cytosol]. (No2), encoded by FAXDC2.
- 1.177e-05 prot_Q96IV6 [extracellular] + pmet_HMR_1543 [cytosol] -> 4alpha-hydroxymethyl-4beta-methyl-5alpha-cholesta-8-en-3beta-ol [cytosol] + H2O [cytosol] + NADP+ [cytosol]. (No2), encoded by FAXDC2.
- 0.00429 prot_O76062 [extracellular] + pmet_HMR_1540 [cytosol] -> 4,4-dimethyl-5alpha-cholesta-8-en-3-beta-ol [cytosol] + NADP+ [cytosol]. (No2), encoded by TM7SF2.